One subsystem of ThominisUnknown (maureencarey/paradigm), a genome-scale metabolic model of an organism or community that the file does not name: 8 reactions and 2 genes.
The model file names no subsystems; reactions are grouped by the subsystem or pathway that their identifiers have in BiGG, VMH, KEGG or MetaCyc, so a group may be only a fragment of its pathway.

1. Fatty acid  CoA ligase  octadecanoate, EC 6.2.1.3
   ATP + CoA + Octadecanoate (n-C18:0) => AMP + Diphosphate + Stearoyl-CoA (n-C18:0CoA)  (cytosol)
   Genes: THOM_0708-t26_1-p1 or THOM_2271-t26_1-p1

2. Linoleic acid:CoA ligase (AMP-forming), EC 6.2.1.3
   ATP + CoA + Linoleic acid (all cis C18:2) n-6 => AMP + Linoleic coenzyme A + Diphosphate  (cytosol)
   Genes: THOM_2271-t26_1-p1

3. Fatty acid  CoA ligase  hexadecenoate
   ATP + CoA + Hexadecenoate (n-C16:1) => AMP + Hexadecenoyl-CoA (n-C16:1CoA) + Diphosphate  (cytosol)
   Genes: THOM_0708-t26_1-p1 or THOM_2271-t26_1-p1

4. Gamma-Linolenic acid:CoA ligase (AMP-forming)
   ATP + CoA + Gamma-linolenic acid => AMP + Gamma-linolenoyl-CoA + Diphosphate  (cytosol)
   Genes: THOM_2271-t26_1-p1

5. Fatty acid  CoA ligase  hexadecanoate, EC 6.2.1.3
   ATP + CoA + Hexadecanoate (n-C16:0) => AMP + Palmitoyl-CoA (n-C16:0CoA) + Diphosphate  (cytosol)
   Genes: THOM_0708-t26_1-p1 or THOM_2271-t26_1-p1

6. Fatty acid  CoA ligase  octadecenoate
   ATP + CoA + Octadecenoate (n-C18:1) => AMP + Octadecenoyl-CoA (n-C18:1CoA) + Diphosphate  (cytosol)
   Genes: THOM_0708-t26_1-p1 or THOM_2271-t26_1-p1

7. Alpha-Linolenic acid:CoA ligase (AMP-forming), EC 6.2.1.3
   ATP + CoA + Alpha-Linolenic acid, C18:3, n-3 => AMP + Alpha-Linolenoyl-CoA + Diphosphate  (cytosol)
   Genes: THOM_2271-t26_1-p1

8. Fatty-acid--CoA ligase (octanoate), EC 6.2.1.3
   ATP + CoA + Octanoate (n-C8:0) => AMP + Octanoyl-CoA (n-C8:0CoA) + Diphosphate  (cytosol)

Genes: THOM_0708-t26_1-p1, THOM_2271-t26_1-p1

Subsystem: Fatty acid activation